biotin biosynthesis I in Xylanibacter ruminicola
Subsystem of 839.0 (lanl/friendlyNets), a genome-scale metabolic model of Xylanibacter ruminicola. It holds 9 reactions and 5 genes.
The model file names no subsystems; reactions are grouped by the subsystem or pathway that their identifiers have in BiGG, VMH, KEGG or MetaCyc, so a group may be only a fragment of its pathway.

- S-Adenosyl-L-methionine + Malonyl-acyl-carrierprotein- → S-Adenosyl-homocysteine + Malonyl-acp-methyl-ester in the cytosol. rxn41452_c0 (EC 2.1.1.197), no gene assigned.
- Malonyl-acp-methyl-ester + Malonyl-acyl-carrierprotein- ⇌ CO2 + ACP + 3-Ketoglutaryl-ACP-methyl-ester in the cytosol. 3-oxo-glutaryl-[acp] methyl ester synthase, encoded by QVJ79711.1.
- 3-Ketoglutaryl-ACP-methyl-ester + NADPH + H+ ⇌ 3-Hydroxyglutaryl-ACP-methyl-ester + NADP in the cytosol. 3-oxo-glutaryl-[acp] methyl ester reductase (EC 1.1.1.100), encoded by QVJ81700.1 or QVJ81500.1.
- 3-Hydroxyglutaryl-ACP-methyl-ester → Enoylglutaryl-ACP-methyl-esters + H2O in the cytosol. RXN-11477 (EC 4.2.1.59), encoded by QVJ82182.1.
- NADPH + H+ + Enoylglutaryl-ACP-methyl-esters → Glutaryl-ACP-methyl-esters + NADP in the cytosol. RXN-11478 (EC 1.3.1.10), no gene assigned.
- Malonyl-acyl-carrierprotein- + Glutaryl-ACP-methyl-esters → CO2 + ACP + 3-Ketopimeloyl-ACP-methyl-esters in the cytosol. RXN-11479 (EC 2.3.1.41), no gene assigned.
- 3-Ketopimeloyl-ACP-methyl-esters + NADPH + H+ ⇌ NADP + 3-hydroxypimeloyl-ACP-methyl-esters in the cytosol. 3-oxo-pimeloyl-[acp] methyl ester reductase (EC 1.1.1.100), encoded by QVJ81875.1 or QVJ81700.1 or QVJ81500.1.
- 3-hydroxypimeloyl-ACP-methyl-esters → Enoylpimeloyl-ACP-methyl-esters + H2O in the cytosol. RXN-11481 (EC 4.2.1.59), encoded by QVJ82182.1.
- NADPH + H+ + Enoylpimeloyl-ACP-methyl-esters → NADP + O-[S-(6-methoxycarbonylhexanoyl)pantetheine-4'-phosphoryl]-L-serine(1-) residue in the cytosol. RXN-11482 (EC 1.3.1.10), no gene assigned.